Pathway: alpha-Linolenic acid metabolism - Bacillus subtilis QB928
KEGG pathway bsq00592
Organism: Bacillus subtilis QB928 (Prokaryotes > Bacteria > Bacilli > Bacillus)
Projected from a reference pathway through KEGG orthologs, so not all of it need apply to this organism.
Class: Metabolism > Lipid metabolism

## Reactions
- 3-Oxo-OPC8-CoA => OPC6-CoA. OPC6-CoA + Acetyl-CoA <=> CoA + 3-Oxo-OPC8-CoA (R07891, EC 2.3.1.16). Catalysed by acetyl-CoA acyltransferase: fadA (B657_32830).
- 3-Oxo-OPC6-CoA => OPC4-CoA. OPC4-CoA + Acetyl-CoA <=> CoA + 3-Oxo-OPC6-CoA (R07895, EC 2.3.1.16). Catalysed by acetyl-CoA acyltransferase: fadA.
- 3-Oxo-OPC4-CoA => (+)-7-Isojasmonic acid CoA. (+)-7-Isojasmonic acid CoA + Acetyl-CoA <=> CoA + 3-Oxo-OPC4-CoA (R07899, EC 2.3.1.16). Catalysed by acetyl-CoA acyltransferase: fadA.
